One subsystem of Path2Models BMID000000140826, a genome-scale metabolic model of Halothiobacillus neapolitanus (strain ATCC 23641 / c2): 2 reactions and 1 gene.
The model assigns no subsystems; reactions are grouped by the KEGG pathway of their KEGG reaction, so a group may be only a fragment of its pathway. Arrows are two-way because the pipeline did not curate directions.

- 4 H(+) + 3 Cl(-) + glyoxylate + NAD(+) ⇌ H(+) + NADH(2-) + trichloroethene + H2O + dioxygen in the intracellular. toluene dioxygenase (EC 1.14.12.11), encoded by Hneap_1197.
- 5 H(+) + 2 formate + 3 Cl(-) + NAD(+) ⇌ H(+) + NADH(2-) + trichloroethene + 2 H2O + dioxygen in the intracellular. toluene dioxygenase (EC 1.14.12.11), encoded by Hneap_1197.

Subsystem: Chloroalkane and chloroalkene degradation